# Ethylbenzene degradation - Brucella anthropi ATCC 49188
KEGG pathway oan00642
Organism: Brucella anthropi ATCC 49188 (Prokaryotes > Bacteria > Alphaproteobacteria > Brucella)
Projected from a reference pathway through KEGG orthologs, so not all of it need apply to this organism.
Class: Metabolism > Xenobiotics biodegradation and metabolism

## Reactions
  Ethylbenzene => Styrene. Ethylbenzene <=> Styrene + 2 H+ (R05424, EC 1.14.12.12). Catalysed by naphthalene 1,2-dioxygenase ferredoxin reductase component: Oant_3238, Oant_4051.
  Ethylbenzene => (S)-1-Phenylethanol. Ethylbenzene + Oxygen + NADH + H+ <=> (S)-1-Phenylethanol + NAD+ + H2O (R05425, EC 1.14.12.12). Catalysed by naphthalene 1,2-dioxygenase ferredoxin reductase component: Oant_3238, Oant_4051.
  Acetophenone => 2-Hydroxyacetophenone. 2 Acetophenone + Oxygen <=> 2 2-Hydroxyacetophenone (R05427, EC 1.14.12.12). Catalysed by naphthalene 1,2-dioxygenase ferredoxin reductase component: Oant_3238, Oant_4051.
  (S)-1-Phenylethanol => Acetophenone. (S)-1-Phenylethanol + Oxygen + NADH + H+ <=> Acetophenone + NAD+ + 2 H2O (R05426, EC 1.14.12.12). Catalysed by naphthalene 1,2-dioxygenase ferredoxin reductase component: Oant_3238, Oant_4051.
